Prevotella_bivia_DNF00320_RAST_fbamodel_SEED_model (opencobra/COBRA.papers): Pantothenate and CoA biosynthesis
Organism: Prevotella bivia DNF00320
8 reactions and 5 genes.
The model file names no subsystems; reactions are grouped by the subsystem or pathway that their identifiers have in BiGG, VMH, KEGG or MetaCyc, so a group may be only a fragment of its pathway.

- ATP + PAN => ADP + H+ + 4-phosphopantothenate in the cytosol_0. ATP:pantothenate 4'-phosphotransferase (EC 2.7.1.33), encoded by Prevotella_bivia_DNF00320.RAST.CDS.1574.
- CTP + L-Cysteine + 4-phosphopantothenate => PPi + CMP + 2 H+ + (R)-4'-Phosphopantothenoyl-L-cysteine in the cytosol_0. 4 Phosphopantothenate L cysteine ligase (EC 6.3.2.5), encoded by Prevotella_bivia_DNF00320.RAST.CDS.1128.
- H+ + (R)-4'-Phosphopantothenoyl-L-cysteine => CO2 + Phosphopantetheine in the cytosol_0. N-[(R)-4'-Phosphopantothenoyl]-L-cysteine carboxy-lyase (EC 4.1.1.36), encoded by Prevotella_bivia_DNF00320.RAST.CDS.1128 and Prevotella_bivia_DNF00320.RAST.CDS.1128.
- ATP + Phosphopantetheine => PPi + Dephospho-CoA in the cytosol_0. ATP:pantetheine-4'-phosphate adenylyltransferase (EC 2.7.7.3), encoded by Prevotella_bivia_DNF00320.RAST.CDS.44.
- ATP + Dephospho-CoA => ADP + CoA + H+ in the cytosol_0. ATP:dephospho-CoA 3'-phosphotransferase (EC 2.7.1.24), encoded by Prevotella_bivia_DNF00320.RAST.CDS.1232.
- apo-ACP + Phosphopantetheine + 2 H+ => H2O + ACP in the cytosol_0. [Acyl-carrier-protein] 4'-pantetheine-phosphohydrolase (EC 3.1.4.14), encoded by unknown gene.
- ATP + L-Cysteine + 4-phosphopantothenate => PPi + AMP + 2 H+ + (R)-4'-Phosphopantothenoyl-L-cysteine in the cytosol_0. 4 Phosphopantothenate L cysteine ligase (EC 6.3.2.5, 6.3.2.51), encoded by Prevotella_bivia_DNF00320.RAST.CDS.1128.
- H2O + 3-Methyl-2-oxobutanoate + 5-10-Methylenetetrahydrofolate <=> Tetrahydrofolate + 2-Dehydropantoate in the cytosol_0. 5 10 Methylenetetrahydrofolate 3 methyl 2 oxobutanoate hydroxymethyltransferase (EC 2.1.2.11), encoded by Prevotella_bivia_DNF00320.RAST.CDS.880.

Genes: Prevotella_bivia_DNF00320.RAST.CDS.1128, Prevotella_bivia_DNF00320.RAST.CDS.1232, Prevotella_bivia_DNF00320.RAST.CDS.44, Prevotella_bivia_DNF00320.RAST.CDS.1574, Prevotella_bivia_DNF00320.RAST.CDS.880